Nicotinate and nicotinamide metabolism in Lacticaseibacillus rhamnosus
Subsystem of Lactobacillus rhamnosus strain Lrh33 (Tjmoutinho/Lactobacillus), a genome-scale metabolic model of Lacticaseibacillus rhamnosus. It holds 10 reactions and 11 genes.
The model file names no subsystems; reactions are grouped by the subsystem or pathway that their identifiers have in BiGG, VMH, KEGG or MetaCyc, so a group may be only a fragment of its pathway.

- Phosphate + N-Ribosylnicotinamide ⇌ H+ + Nicotinamide + Ribose 1-phosphate in the cytosol. N-Ribosylnicotinamide:orthophosphate ribosyltransferase (EC 2.4.2.1), encoded by 47715_._171_._peg_._1104.
- H2O + Nicotinamide → NH3 + Niacin in the cytosol. Nicotinamide amidohydrolase (EC 3.5.1.19, 3.5.1.4), encoded by 47715_._171_._peg_._1674.
- Phosphate + Nicotinate D-ribonucleoside ⇌ H+ + Niacin + Ribose 1-phosphate in the cytosol. Nicotinate D-ribonucleoside:orthophosphate ribosyltransferase (EC 2.4.2.1), encoded by 47715_._171_._peg_._1104.
- PPi + Nicotinate ribonucleotide ⇌ PRPP + Niacin in the cytosol. Nicotinate D-ribonucleotide:diphosphate phosphoribosyltransferase (EC 2.4.2.11), encoded by 47715_._171_._peg_._1675 or 47715_._171_._peg_._2655.
- H+ + PRPP + Quinolinate → CO2 + PPi + Nicotinate ribonucleotide in the cytosol. Nicotinate-nucleotide:pyrophosphate phosphoribosyltransferase (carboxylating) (EC 2.4.2.19), encoded by 47715_._171_._peg_._3077.
- ATP + Nicotinate ribonucleotide ⇌ PPi + Deamido-NAD in the cytosol. ATP:nicotinamide-nucleotide adenylyltransferase (EC 2.7.7.1, 2.7.7.18), encoded by 47715_._171_._peg_._1612 or 47715_._171_._peg_._1612.
- ATP + NH3 + Deamido-NAD → NAD + PPi + AMP + 2 H+ in the cytosol. deamido-NAD+:ammonia ligase (AMP-forming) (EC 6.3.1.5, 6.3.5.1), encoded by 47715_._171_._peg_._2653 or 47715_._171_._peg_._969.
- ATP + N-Ribosylnicotinamide ⇌ ADP + H+ + Nicotinamide ribonucleotide in the cytosol. ATP:N-ribosylnicotinamide 5'-phosphotransferase (EC 2.7.1.22), encoded by 47715_._171_._peg_._2847 or 47715_._171_._peg_._2848.
- ATP + Nicotinamide ribonucleotide ⇌ NAD + PPi in the cytosol. ATP:nicotinamide-nucleotide adenylyltransferase (EC 2.7.7.1, 2.7.7.18), encoded by 47715_._171_._peg_._1612.
- ATP + NAD ⇌ NADP + ADP + H+ in the cytosol. ATP:NAD+ 2'-phosphotransferase (EC 2.7.1.23), encoded by 47715_._171_._peg_._1194.

Genes: 47715_._171_._peg_._3077, 47715_._171_._peg_._1674, 47715_._171_._peg_._1612, 47715_._171_._peg_._1104, 47715_._171_._peg_._1675, 47715_._171_._peg_._2655, 47715_._171_._peg_._2847, 47715_._171_._peg_._2848, 47715_._171_._peg_._1194, 47715_._171_._peg_._2653, 47715_._171_._peg_._969